L-methionine biosynthesis II (plants) in Streptococcus mutans UA159
Subsystem of Generated by homology with MetaCyc database (JunGeng/Microbiota-D3), a genome-scale metabolic model of Streptococcus mutans UA159. It holds 3 reactions and 3 genes.

- ATP + L-homoserine => ADP + O-phospho-L-homoserine + H+ in the system. homoserine kinase (EC 2.7.1.39), encoded by NP_721363.1.
- 5-methyltetrahydropteroyl tri-L-glutamate + L-homocysteine <=> tetrahydropteroyl tri-L-glutamate + L-methionine in the system. cobalamin-independent homocysteine transmethylase;cobalamin-independent methionine synthase;5-methyltetrahydropteroyltriglutamate:homocysteine S-methyltransferase;homocysteine methyltransferase (EC 2.1.1.14), encoded by NP_721282.1.
- 2-iminopropanoate + H2O => ammonium + pyruvate in the system. 2-iminopropanoate deaminase (EC 3.5.99.10), encoded by NP_721679.1.

Genes: NP_721363.1, NP_721282.1, NP_721679.1